One subsystem of GCA_000828055.2 (dienerlab/2026_strain_course), a genome-scale metabolic model of an organism or community that the file does not name: 3 reactions and 3 genes.

reaction | equation | compartment | EC | gene rule | PMID
ATP:selenide, water phosphotransferase | H2O + ATP + Selenide <=> Phosphate + 2 H+ + AMP + Selenophosphate | cytosol | 2.7.9.3 | CP010523_2_3071 | -
selenophosphate:L-seryl-tRNASec selenium transferase | H+ + Selenophosphate + L-Seryl-tRNA(Sec) <=> Phosphate + L-Selenocysteinyl-tRNA(Sec) | cytosol | 2.9.1.1 | CP010523_2_171 | -
L-Serine:tRNA(Ser) ligase (AMP-forming) | ATP + L-Serine + tRNA(Ser) <=> PPi + 2 H+ + AMP + L-Seryl-tRNA(Ser) | cytosol | 6.1.1.11 | CP010523_2_3448 | -

Genes: CP010523_2_3071, CP010523_2_3448, CP010523_2_171

Subsystem: L-selenocysteine biosynthesis I (bacteria)